One subsystem of iCre1355_auto (FarukEfe/McMasterU-iGEM-2025-Modelling), a genome-scale metabolic model of Chlamydomonas reinhardtii: 28 reactions and 25 genes.

reaction | equation | compartment | EC | gene rule | PMID
adenosylhomocysteinase | S-Adenosyl-L-homocysteine + H2O ⇌ Adenosine + L-Homocysteine | cytosol | - | Cre03.g204250.t1.2 | -
adenosylhomocysteinase, mitochondria | S-Adenosyl-L-homocysteine + H2O ⇌ Adenosine + L-Homocysteine | mitochondria | 3.3.1.1 | Cre03.g204250.t1.2 | -
5-methyltetrahydropteroyltriglutamate---homocysteine S-methyltransferase | 5-Methyltetrahydropteroyltri-L-glutamate + L-Homocysteine + H+ → Tetrahydropteroyltri-L-glutamate + L-Methionine | mitochondria | 2.1.1.14 | Cre03.g180750.t1.2 | -
methionine adenosyltransferase, mitochondria | ATP + L-Methionine + H2O → Phosphate + Diphosphate + S-Adenosyl-L-methionine + H+ | mitochondria | 2.5.1.6 | Cre06.g250200.t1.2 | -
O-acetyl-L-homoserine acetate-lyase | O-Acetyl-L-homoserine + Thiosulfate + Reduced thioredoxin → L-Homocysteine + HSO3- + Oxidized thioredoxin + Acetate + H+ | chloroplast | 2.5.1.49 | Cre03.g144627.t1.1 and (Cre10.g446100.t1.2 or Cre05.g243050.t1.2 or Cre01.g066552.t1.1) | -
O-acetyl-L-homoserine:hydrogen sulfide S-(3-amino-3-carboxypropyl)transferase | O-Acetyl-L-homoserine + Hydrogen sulfide → L-Homocysteine + Acetate | chloroplast | 2.5.1.49 | Cre03.g144627.t1.1 | -
O-Acetyl-L-homoserine succinate-lyase | O-Acetyl-L-homoserine + L-Cysteine → L-Cystathionine + Acetate + H+ | chloroplast | 2.5.1.48 | Cre03.g144627.t1.1 | -
cystathionine beta-lyase | L-Cystathionine + H2O → L-Homocysteine + Ammonium + Pyruvate | chloroplast | 4.4.1.8 | Cre16.g669550.t1.2 | -
cystathione synthase | O-Phospho-L-homoserine + L-Cysteine → L-Cystathionine + Phosphate | chloroplast | 4.2.1.22 | Cre03.g144627.t1.1 | -
DNA (cytosine-5-)-methyltransferase | S-Adenosyl-L-methionine + DNA cytosine → S-Adenosyl-L-homocysteine + DNA 5-methylcytosine + H+ | nucleus | 2.1.1.37 | Cre10.g461750.t1.1 or Cre12.g484600.t1.2 | -
S-adenosylmethioninamine:putrescine 3-aminopropyltransferase, mitochondria | S-Adenosylmethioninamine + Putrescine → 5-Methylthioadenosine + Spermidine + H+ | mitochondria | 2.5.1.16 | Cre12.g558450.t1.2 | -
S-Methyl-5-thio-D-ribulose-1-phosphate hydro-lyase | 5-Methylthio-5-deoxy-D-ribulose 1-phosphate ⇌ 2,3-diketo-5-methylthio-1-phosphopentane + H2O | cytosol | - | - | -
acireductone synthase | 2,3-diketo-5-methylthio-1-phosphopentane → 2-Hydroxy-3-keto-5-methylthiopentenyl-1-phosphate + H+ | cytosol | 3.1.3.77, 5.3.2.5 | Cre01.g016528.t1.1 | -
acireductone synthase, phosphate forming | 2-Hydroxy-3-keto-5-methylthiopentenyl-1-phosphate + H2O → 1,2-Dihydroxy-5-(methylthio)pent-1-en-3-one + Phosphate | cytosol | - | Cre01.g016528.t1.1 | -
acireductone dioxygenase | 1,2-Dihydroxy-5-(methylthio)pent-1-en-3-one + O2 → 2-Keto-4-methylthiobutyric acid + Formate + H+ | cytosol | 1.13.11.54 | Cre12.g542850.t1.2 | -
methionine-oxoglutarate transaminase | 2-Keto-4-methylthiobutyric acid + L-Glutamate → L-Methionine + 2-Oxoglutarate | cytosol | - | - | -
methionine adenosyltransferase | ATP + L-Methionine + H2O → Phosphate + Diphosphate + S-Adenosyl-L-methionine | cytosol | - | Cre06.g250200.t1.2 | -
1-aminocyclopropane-1-carboxylate synthase | S-Adenosyl-L-methionine → 1-Aminocyclopropane-1-carboxylate + 5-Methylthioadenosine + H+ | cytosol | 4.4.1.14 | Cre06.g306400.t1.2 | -
S-methyl-5'-thioadenosine phosphorylase | 5-Methylthioadenosine + Phosphate → Adenine + 5-Methylthio-5-deoxy-D-ribose 1-phosphate | cytosol | - | Cre08.g363300.t1.2 | -
S-methyl-5-thioribose-1-phosphate isomerase | 5-Methylthio-5-deoxy-D-ribose 1-phosphate → 5-Methylthio-5-deoxy-D-ribulose 1-phosphate | cytosol | - | Cre16.g687518.t1.1 or Cre16.g673550.t1.1 | -
methylthioadenosine nucleosidase - adenosylhomocysteine nucleosidase | 5-Methylthioadenosine + H2O → Adenine + 5-Methylthio-D-ribose | cytosol | 3.2.2.16, 3.2.2.9 | Cre03.g162550.t1.1 | -
S-methyl-5-thioribose kinase | ATP + 5-Methylthio-D-ribose → ADP + 5-Methylthio-5-deoxy-D-ribose 1-phosphate + H+ | cytosol | - | Cre16.g673550.t1.1 | -
S-adenosyl-L-methionine carboxy-lyase | S-Adenosyl-L-methionine + H+ → S-Adenosylmethioninamine + CO2 | cytosol | - | Cre03.g205900.t1.2 | -
S-adenosylmethioninamine:putrescine 3-aminopropyltransferase | S-Adenosylmethioninamine + Putrescine → 5-Methylthioadenosine + Spermidine + H+ | cytosol | - | Cre12.g558450.t1.2 | -
methionine---tRNA ligase | ATP + L-Methionine + tRNA(Met) → AMP + Diphosphate + L-Methionyl-tRNA (Met) + H+ | cytosol | - | Cre12.g487100.t1.2 or Cre02.g087950.t1.2 | -
methionyl-tRNA formyltransferase | L-Methionyl-tRNA (Met) + 10-Formyltetrahydrofolate → 5,6,7,8-Tetrahydrofolate + N-Formylmethionyl-tRNA + H+ | cytosol | - | Cre12.g560550.t1.1 or Cre09.g392729.t1.1 | -
Methionine-tRNA aminoacylhydrolase | L-Methionyl-tRNA (Met) + H2O → L-Methionine + tRNA(Met) | cytosol | - | Cre17.g747297.t1.1 or Cre02.g076600.t1.2 | -
acireductone dioxygenase, CO forming | 1,2-Dihydroxy-5-(methylthio)pent-1-en-3-one + O2 → 3-(Methylthio)propionic acid + Formate + Carbon monoxide + H+ | cytosol | - | Cre12.g542850.t1.2 | -

Genes: Cre03.g204250.t1.2, Cre12.g542850.t1.2, Cre06.g306400.t1.2, Cre01.g016528.t1.1, Cre03.g144627.t1.1, Cre10.g446100.t1.2, Cre05.g243050.t1.2, Cre01.g066552.t1.1, Cre16.g669550.t1.2, Cre10.g461750.t1.1, Cre12.g484600.t1.2, Cre08.g363300.t1.2, Cre16.g673550.t1.1, Cre16.g687518.t1.1, Cre06.g250200.t1.2, Cre12.g560550.t1.1, Cre09.g392729.t1.1, Cre12.g487100.t1.2, Cre02.g087950.t1.2, Cre03.g180750.t1.2, Cre17.g747297.t1.1, Cre02.g076600.t1.2, Cre03.g205900.t1.2, Cre12.g558450.t1.2, Cre03.g162550.t1.1

Subsystem: Methionine metabolism